A KEGG organism pathway
Organism: Hydrogenophaga crassostreae (Prokaryotes > Bacteria > Betaproteobacteria > Hydrogenophaga)
The steps and any description are KEGG's general ones. This genome's genes are matched to them by orthology.
Only part of this genome's gene assignments is listed here.

[Reaction sequence 1]
1. D-Fructose 6-phosphate => D-Glucosamine 6-phosphate. L-Glutamine + D-Fructose 6-phosphate <=> L-Glutamate + D-Glucosamine 6-phosphate (R00768, EC 2.6.1.16). Catalysed by glutamine---fructose-6-phosphate transaminase (isomerizing): LPB072_19665.
2. D-Glucosamine 6-phosphate => alpha-D-Glucosamine 1-phosphate. alpha-D-Glucosamine 1-phosphate <=> D-Glucosamine 6-phosphate (R02060, EC 5.4.2.10). Catalysed by phosphoglucosamine mutase: LPB072_11845.
3. alpha-D-Glucosamine 1-phosphate => N-Acetyl-alpha-D-glucosamine 1-phosphate. Acetyl-CoA + alpha-D-Glucosamine 1-phosphate <=> CoA + N-Acetyl-alpha-D-glucosamine 1-phosphate (R05332, EC 2.3.1.157). Catalysed by bifunctional UDP-N-acetylglucosamine pyrophosphorylase / glucosamine-1-phosphate N-acetyltransferase: LPB072_19680.
4. N-Acetyl-alpha-D-glucosamine 1-phosphate => UDP-N-acetyl-alpha-D-glucosamine. UTP + N-Acetyl-alpha-D-glucosamine 1-phosphate <=> Diphosphate + UDP-N-acetyl-alpha-D-glucosamine (R00416, EC 2.7.7.23). Catalysed by bifunctional UDP-N-acetylglucosamine pyrophosphorylase / glucosamine-1-phosphate N-acetyltransferase: LPB072_19680.
5. UDP-N-acetyl-alpha-D-glucosamine => UDP-N-acetyl-3-(1-carboxyvinyl)-D-glucosamine. Phosphoenolpyruvate + UDP-N-acetyl-alpha-D-glucosamine <=> UDP-N-acetyl-3-(1-carboxyvinyl)-D-glucosamine + Orthophosphate (R00660, EC 2.5.1.7). Catalysed by UDP-N-acetylglucosamine 1-carboxyvinyltransferase: LPB072_04800.
6. UDP-N-acetyl-3-(1-carboxyvinyl)-D-glucosamine => UDP-N-acetylmuramate. UDP-N-acetylmuramate + NAD+ <=> UDP-N-acetyl-3-(1-carboxyvinyl)-D-glucosamine + NADH + H+ (R03191, EC 1.3.1.98). Catalysed by UDP-N-acetylmuramate dehydrogenase: LPB072_05380. Alternatively: UDP-N-acetylmuramate + NADP+ <=> UDP-N-acetyl-3-(1-carboxyvinyl)-D-glucosamine + NADPH + H+ (R03192, EC 1.3.1.98). Catalysed by UDP-N-acetylmuramate dehydrogenase: LPB072_05380.

[Reaction sequence 2]
1. UDP-N-acetyl-alpha-D-glucosamine => UDP-N-acetyl-2-amino-2-deoxy-D-glucuronate. UDP-N-acetyl-alpha-D-glucosamine + 2 NAD+ + H2O <=> UDP-N-acetyl-2-amino-2-deoxy-D-glucuronate + 2 NADH + 2 H+ (R00421, EC 1.1.1.136). Catalysed by UDP-N-acetyl-D-glucosamine/UDP-N-acetyl-D-galactosamine dehydrogenase: LPB072_07150.
2. UDP-N-acetyl-2-amino-2-deoxy-D-glucuronate => UDP-2-acetamido-2-deoxy-alpha-D-ribo-hex-3-uluronate. UDP-N-acetyl-2-amino-2-deoxy-D-glucuronate + NAD+ <=> UDP-2-acetamido-2-deoxy-alpha-D-ribo-hex-3-uluronate + NADH + H+ (R10140, EC 1.1.1.335). Catalysed by UDP-N-acetyl-2-amino-2-deoxyglucuronate dehydrogenase: LPB072_07145; UDP-N-acetyl-2-amino-2-deoxyglucuronate dehydrogenase: LPB072_22690.
3. UDP-2-acetamido-2-deoxy-alpha-D-ribo-hex-3-uluronate => UDP-2-acetamido-3-amino-2,3-dideoxy-alpha-D-glucuronate. UDP-2-acetamido-2-deoxy-alpha-D-ribo-hex-3-uluronate + L-Glutamate <=> UDP-2-acetamido-3-amino-2,3-dideoxy-alpha-D-glucuronate + 2-Oxoglutarate (R10141, EC 2.6.1.98). Catalysed by UDP-2-acetamido-2-deoxy-ribo-hexuluronate aminotransferase: LPB072_07135.
4. UDP-2-acetamido-3-amino-2,3-dideoxy-alpha-D-glucuronate => UDP-2,3-diacetamido-2,3-dideoxy-alpha-D-glucuronate. Acetyl-CoA + UDP-2-acetamido-3-amino-2,3-dideoxy-alpha-D-glucuronate <=> CoA + UDP-2,3-diacetamido-2,3-dideoxy-alpha-D-glucuronate (R10100, EC 2.3.1.201). Catalysed by UDP-2-acetamido-3-amino-2,3-dideoxy-glucuronate N-acetyltransferase: LPB072_07140.
5. UDP-2,3-diacetamido-2,3-dideoxy-alpha-D-glucuronate <=> UDP-2,3-diacetamido-2,3-dideoxy-alpha-D-mannuronate (R09600, EC 5.1.3.23). Catalysed by UDP-GlcNAc3NAcA epimerase: LPB072_07130.

[Reaction sequence 3]
1. D-Ribulose 5-phosphate => D-Arabinose 5-phosphate. D-Arabinose 5-phosphate <=> D-Ribulose 5-phosphate (R01530, EC 5.3.1.13). Catalysed by arabinose-5-phosphate isomerase: LPB072_22850.
2. D-Arabinose 5-phosphate => 3-Deoxy-D-manno-octulosonate 8-phosphate. 3-Deoxy-D-manno-octulosonate 8-phosphate + Orthophosphate <=> Phosphoenolpyruvate + D-Arabinose 5-phosphate + H2O (R03254, EC 2.5.1.55). Catalysed by 2-dehydro-3-deoxyphosphooctonate aldolase (KDO 8-P synthase): LPB072_13815.
3. 3-Deoxy-D-manno-octulosonate 8-phosphate => 3-Deoxy-D-manno-octulosonate. 3-Deoxy-D-manno-octulosonate 8-phosphate + H2O <=> 3-Deoxy-D-manno-octulosonate + Orthophosphate (R03350, EC 3.1.3.45). Catalysed by 3-deoxy-D-manno-octulosonate 8-phosphate phosphatase (KDO 8-P phosphatase): LPB072_22845.
4. 3-Deoxy-D-manno-octulosonate => CMP-3-deoxy-D-manno-octulosonate. CTP + 3-Deoxy-D-manno-octulosonate <=> Diphosphate + CMP-3-deoxy-D-manno-octulosonate (R03351, EC 2.7.7.38). Catalysed by 3-deoxy-manno-octulosonate cytidylyltransferase (CMP-KDO synthetase): LPB072_12960.

[Reaction sequence 4]
1. D-Glucose 1-phosphate => dTDP-glucose. dTTP + D-Glucose 1-phosphate <=> Diphosphate + dTDP-glucose (R02328, EC 2.7.7.24). Catalysed by glucose-1-phosphate thymidylyltransferase: LPB072_07195.
2. dTDP-glucose => dTDP-4-oxo-6-deoxy-D-glucose. dTDP-glucose <=> dTDP-4-oxo-6-deoxy-D-glucose + H2O (R06513, EC 4.2.1.46). Catalysed by dTDP-glucose 4,6-dehydratase: LPB072_07205.
3. dTDP-4-oxo-6-deoxy-D-glucose <=> dTDP-4-dehydro-beta-L-rhamnose (R06514, EC 5.1.3.13). Catalysed by dTDP-4-dehydrorhamnose 3,5-epimerase: LPB072_07190.
4. dTDP-4-dehydro-beta-L-rhamnose => dTDP-L-rhamnose. dTDP-L-rhamnose + NADP+ <=> dTDP-4-dehydro-beta-L-rhamnose + NADPH + H+ (R02777, EC 1.1.1.133). Catalysed by dTDP-4-dehydrorhamnose reductase: LPB072_07200.

[Reaction sequence 5]
1. UDP-N-acetyl-alpha-D-glucosamine => UDP-2-acetamido-4-dehydro-2,6-dideoxyglucose. UDP-N-acetyl-alpha-D-glucosamine <=> UDP-2-acetamido-4-dehydro-2,6-dideoxyglucose + H2O (R10266, EC 4.2.1.135). Catalysed by UDP-N-acetylglucosamine 4,6-dehydratase: LPB072_07010.
2. UDP-2-acetamido-4-dehydro-2,6-dideoxyglucose => UDP-2-acetamido-2,6-dideoxy-alpha-D-glucose. UDP-2-acetamido-4-dehydro-2,6-dideoxyglucose + NADPH + H+ <=> UDP-2-acetamido-2,6-dideoxy-alpha-D-glucose + NADP+ (R12556, EC 1.1.1.426). Catalysed by UDP-N-acetyl-alpha-D-quinovosamine dehydrogenase: LPB072_07020. Alternatively: UDP-2-acetamido-4-dehydro-2,6-dideoxyglucose + NADH + H+ <=> UDP-2-acetamido-2,6-dideoxy-alpha-D-glucose + NAD+ (R12760, EC 1.1.1.426). Catalysed by UDP-N-acetyl-alpha-D-quinovosamine dehydrogenase: LPB072_07020.

[Reaction sequence 6]
1. D-Fructose 6-phosphate <=> D-Mannose 6-phosphate. D-Mannose 6-phosphate <=> D-Fructose 6-phosphate (R00772, EC 5.3.1.8). Catalysed by mannose-1-phosphate guanylyltransferase / mannose-6-phosphate isomerase: LPB072_22360.
2. D-Mannose 6-phosphate <=> D-Mannose 1-phosphate (R01818, EC 5.4.2.8). Catalysed by phosphomannomutase: LPB072_05515.
3. D-Mannose 1-phosphate => GDP-mannose. GTP + D-Mannose 1-phosphate <=> Diphosphate + GDP-mannose (R00885, EC 2.7.7.13). Catalysed by mannose-1-phosphate guanylyltransferase / mannose-6-phosphate isomerase: LPB072_22360.

[Reaction sequence 7]
1. alpha-D-Galactose => alpha-D-Galactose 1-phosphate. ATP + alpha-D-Galactose <=> ADP + alpha-D-Galactose 1-phosphate (R01092, EC 2.7.1.6). Catalysed by galactokinase: LPB072_01675.
2. alpha-D-Galactose 1-phosphate => UDP-alpha-D-galactose. UDP-glucose + alpha-D-Galactose 1-phosphate <=> D-Glucose 1-phosphate + UDP-alpha-D-galactose (R00955, EC 2.7.7.12). Catalysed by UDPglucose--hexose-1-phosphate uridylyltransferase: LPB072_01685.

[Reaction sequence 8]
1. UDP-glucose => UDP-glucuronate. UDP-glucose + H2O + 2 NAD+ <=> UDP-glucuronate + 2 NADH + 2 H+ (R00286, EC 1.1.1.22). Catalysed by UDPglucose 6-dehydrogenase: LPB072_07235.
2. UDP-glucuronate <=> UDP-D-galacturonate (R01385, EC 5.1.3.6). Catalysed by UDP-glucuronate 4-epimerase: LPB072_22245.

[Reaction sequence 9 (genes listed for only part of it)]
1. 1,6-Anhydro-N-acetyl-beta-muramate => N-Acetylmuramic acid 6-phosphate. Reaction R12755.
2. N-Acetylmuramic acid 6-phosphate => N-Acetylmuramate. N-Acetylmuramic acid 6-phosphate + H2O <=> N-Acetylmuramate + Orthophosphate (R11785, EC 3.1.3.105). Catalysed by N-acetyl-D-muramate 6-phosphate phosphatase: LPB072_09115.
3. N-Acetylmuramate => N-Acetylmuramic acid alpha-1-phosphate. N-Acetylmuramate + ATP <=> N-Acetylmuramic acid alpha-1-phosphate + ADP (R11024, EC 2.7.1.221). Catalysed by N-acetylmuramate 1-kinase: LPB072_22660.
4. N-Acetylmuramic acid alpha-1-phosphate => UDP-N-acetylmuramate. N-Acetylmuramic acid alpha-1-phosphate + UTP <=> UDP-N-acetylmuramate + Diphosphate (R11025, EC 2.7.7.99). Catalysed by N-acetyl-alpha-D-muramate 1-phosphate uridylyltransferase: LPB072_22585.

[Reaction sequence 10 (genes listed for only part of it)]
1. alpha-D-Glucose => alpha-D-Glucose 6-phosphate. ATP + alpha-D-Glucose <=> ADP + alpha-D-Glucose 6-phosphate (R01786, EC 2.7.1.2). Catalysed by glucokinase: LPB072_14870.
2. alpha-D-Glucose 6-phosphate => D-Glucose 1-phosphate. Reaction R00959.
3. D-Glucose 1-phosphate => UDP-glucose. UTP + D-Glucose 1-phosphate <=> Diphosphate + UDP-glucose (R00289, EC 2.7.7.9). Catalysed by UTP--glucose-1-phosphate uridylyltransferase: LPB072_16850.

[Reaction sequence 11 (genes listed for only part of it)]
1. Sedoheptulose 7-phosphate <=> D-glycero-alpha-D-manno-Heptose 7-phosphate (R09769, EC 5.3.1.28). Catalysed by D-sedoheptulose 7-phosphate isomerase: LPB072_00620.
2. D-glycero-alpha-D-manno-Heptose 7-phosphate => D-glycero-alpha-D-manno-Heptose 1,7-bisphosphate. Reaction R09770.
3. D-glycero-alpha-D-manno-Heptose 1,7-bisphosphate => D-glycero-alpha-D-manno-Heptose 1-phosphate. D-glycero-alpha-D-manno-Heptose 1,7-bisphosphate + H2O <=> D-glycero-alpha-D-manno-Heptose 1-phosphate + Orthophosphate (R09771, EC 3.1.3.83). Catalysed by D-glycero-D-manno-heptose 1,7-bisphosphate phosphatase: LPB072_20640.
4. D-glycero-alpha-D-manno-Heptose 1-phosphate => GDP-D-glycero-alpha-D-manno-heptose. Reaction R09772.

[Further reactions]
- Sedoheptulose 7-phosphate <=> D-glycero-beta-D-manno-Heptose 7-phosphate (R05645, EC 5.3.1.28). Catalysed by D-sedoheptulose 7-phosphate isomerase: LPB072_00620.
- D-glycero-beta-D-manno-Heptose 1,7-bisphosphate => D-glycero-beta-D-manno-Heptose 1-phosphate. D-glycero-beta-D-manno-Heptose 1,7-bisphosphate + H2O <=> D-glycero-beta-D-manno-Heptose 1-phosphate + Orthophosphate (R05647, EC 3.1.3.82). Catalysed by D-glycero-D-manno-heptose 1,7-bisphosphate phosphatase: LPB072_20640.
- CDP-4-dehydro-6-deoxy-D-glucose => CDP-4-dehydro-3,6-dideoxy-D-glucose. CDP-4-dehydro-3,6-dideoxy-D-glucose + NAD+ + H2O <=> CDP-4-dehydro-6-deoxy-D-glucose + NADH + H+ (R03391, EC 1.17.1.1). Catalysed by CDP-4-dehydro-6-deoxyglucose reductase, E3: LPB072_19025.
- CDP-4-dehydro-6-deoxy-D-glucose => CDP-4-dehydro-3,6-dideoxy-D-glucose. CDP-4-dehydro-3,6-dideoxy-D-glucose + NADP+ + H2O <=> CDP-4-dehydro-6-deoxy-D-glucose + NADPH + H+ (R03392, EC 1.17.1.1). Catalysed by CDP-4-dehydro-6-deoxyglucose reductase, E3: LPB072_19025.
- UDP-N-acetyl-D-galactosamine => UDP-N-acetyl-D-galactosaminuronic acid. UDP-N-acetyl-D-galactosamine + 2 NAD+ + H2O <=> UDP-N-acetyl-D-galactosaminuronic acid + 2 NADH + 2 H+ (R06894, EC 1.1.1.-). Catalysed by UDP-N-acetyl-D-glucosamine/UDP-N-acetyl-D-galactosamine dehydrogenase: LPB072_07150.
- dTDP-4-oxo-6-deoxy-D-glucose => dTDP-4-amino-4,6-dideoxy-D-galactose. dTDP-4-amino-4,6-dideoxy-D-galactose + 2-Oxoglutarate <=> dTDP-4-oxo-6-deoxy-D-glucose + L-Glutamate (R04438, EC 2.6.1.59). Catalysed by dTDP-4-amino-4,6-dideoxygalactose transaminase: LPB072_07060.
- UDP-glucose <=> UDP-alpha-D-galactose (R00291, EC 5.1.3.2). Catalysed by UDP-glucose 4-epimerase: LPB072_01680, LPB072_07160, LPB072_12200, LPB072_22365.
- alpha-D-Glucose 6-phosphate <=> D-Fructose 6-phosphate (R13199, EC 5.3.1.9). Catalysed by glucose-6-phosphate isomerase: LPB072_14930.
- N-Acetyl-D-glucosamine => N-Acetyl-alpha-D-glucosamine 1-phosphate. N-Acetyl-D-glucosamine + ATP <=> N-Acetyl-alpha-D-glucosamine 1-phosphate + ADP (R08968, EC 2.7.1.162, 2.7.1.-). Catalysed by N-acetylmuramate 1-kinase: LPB072_22660.
- D-Fructose => D-Fructose 6-phosphate. ATP + D-Fructose <=> ADP + D-Fructose 6-phosphate (R00760, EC 2.7.1.4). Catalysed by fructokinase: LPB072_14905.

Name of this pathway: Biosynthesis of nucleotide sugars - Hydrogenophaga crassostreae
KEGG pathway hyl01250
Class: Pathway map

[Modules complete in this genome]
- CMP-KDO biosynthesis, ribulose-5P => CMP-KDO (M00063)
- UDP-Gal biosynthesis, Gal => UDP-Gal (M00554)
- dTDP-L-Rha biosynthesis, Glc-1P => dTDP-L-Rha (M00793)
- UDP-GlcNAc biosynthesis, prokaryotes, Fru-6P => UDP-GlcNAc (M00909)
- UDP-MurNAc biosynthesis, Fru-6P => UDP-MurNAc (M00995)
- UDP-GlcA/GalA biosynthesis, UDP-Glc => UDP-GlcA => UDP-GalA (M00999)
- UDP-ManNAc3NAcA biosynthesis, UDP-GlcNAc => UDP-ManNAc3NAcA (M01035)
- UDP-QuiNAc biosynthesis, UDP-GlcNAc => UDP-QuiNAc (M01009)
- GDP-Man biosynthesis, Fru-6P => GDP-Man (M01000)
